Propanoate metabolism in Luteibacter rhizovicinus DSM 16549
Subsystem of KBase model GCF_001887595.1, a genome-scale metabolic model of Luteibacter rhizovicinus DSM 16549. It holds 9 reactions and 9 genes.
The model file names no subsystems; reactions are grouped by the subsystem or pathway that their identifiers have in BiGG, VMH, KEGG or MetaCyc, so a group may be only a fragment of its pathway.

reaction | equation | compartment | EC | gene rule | PMID
2-Methyl-3-oxopropanoate:NAD+ oxidoreductase (CoA-propanoylating) | NAD + CoA + 3-Oxo-2-methylpropanoate ⇌ NADH + CO2 + Propionyl-CoA | cytosol | 1.2.1.27 | BJI69_RS10885 and BJI69_RS06270 | -
propanoyl-CoA:oxaloacetate C-propanoyltransferase (thioester-hydrolysing, 1-carboxyethyl-forming) | H2O + Oxaloacetate + Propionyl-CoA → CoA + H+ + 2-Methylcitrate | cytosol | 2.3.3.5, 4.1.3.31 | BJI69_RS12370 | -
2-Hydroxybutane-1,2,3-tricarboxylate hydro-lyase | 2-Methylcitrate ⇌ H2O + cis-2-Methylaconitate | cytosol | 4.2.1.79 | BJI69_RS12415 | -
Propanoate:CoA ligase (ADP-forming) | ATP + CoA + Propionate ⇌ ADP + Phosphate + Propionyl-CoA | cytosol | 6.2.1.13 | BJI69_RS07210 and BJI69_RS12360 | -
(2S,3R)-3-hydroxybutane-1,2,3-tricarboxylate pyruvate-lyase (succinate-forming) | Methylisocitrate ⇌ Pyruvate + Succinate | cytosol | 4.1.3.30 | BJI69_RS12365 | -
glycerone-phosphate phosphate-lyase (methylglyoxal-forming) | Glycerone-phosphate → Phosphate + 2-Oxopropanal | cytosol | 4.2.3.3 | BJI69_RS20415 | -
ATP:propanoate adenylyltransferase | PPi + Propionyladenylate → ATP + Propionate | cytosol | 6.2.1.1, 6.2.1.17 | BJI69_RS07210 | -
ATP:propanoate phosphotransferase | ATP + Propionate ⇌ ADP + Propionyl phosphate | cytosol | 2.7.2.1, 2.7.2.15 | BJI69_RS20300 | -
Propionyladenylate:CoA propionyltransferase | CoA + Propionyladenylate → AMP + H+ + Propionyl-CoA | cytosol | 6.2.1.1, 6.2.1.17 | BJI69_RS07210 | -

Genes: BJI69_RS10885, BJI69_RS06270, BJI69_RS12370, BJI69_RS12365, BJI69_RS20415, BJI69_RS07210, BJI69_RS12360, BJI69_RS12415, BJI69_RS20300